Cardiolipin Biosynthesis CL(8:0/10:0/13:0/i-19:0) (SMP0226238)

Organism: Homo sapiens
Category: Metabolite Pathway / Metabolic

Summary
Cardiolipin (CL) is an important component of the inner mitochondrial membrane where it constitutes about 20% of the total lipid composition. It is essential for the optimal function of numerous enzymes that are involved in mitochondrial energy metabolism (Wikipedia). Cardiolipin biosynthesis occurs mainly in the mitochondria, but there also exists an alternative synthesis route for CDP-diacylglycerol that takes place in the endoplasmic reticulum. This second route may supplement this pathway. All membrane-localized enzymes are coloured dark green in the image. First, dihydroxyacetone phosphate (or glycerone phosphate) from glycolysis is used by the cytosolic enzyme glycerol-3-phosphate dehydrogenase [NAD(+)] to synthesize sn-glycerol 3-phosphate. Second, the mitochondrial outer membrane enzyme glycerol-3-phosphate acyltransferase esterifies an acyl-group to the sn-1 position of sn-glycerol 3-phosphate to form 1-acyl-sn-glycerol 3-phosphate (lysophosphatidic acid or LPA). Third, the enzyme 1-acyl-sn-glycerol-3-phosphate acyltransferase converts LPA into phosphatidic acid (PA or 1,2-diacyl-sn-glycerol 3-phosphate) by esterifying an acyl-group to the sn-2 position of the glycerol backbone. PA is then transferred to the inner mitochondrial membrane to continue cardiolipin synthesis. Fourth, magnesium-dependent phosphatidate cytidylyltransferase catalyzes the conversion of PA into CDP-diacylglycerol. Fifth, CDP-diacylglycerol--glycerol-3-phosphate 3-phosphatidyltransferase synthesizes phosphatidylglycerophosphate (PGP). Sixth, phosphatidylglycerophosphatase and protein-tyrosine phosphatase dephosphorylates PGP to form phosphatidylglycerol (PG). Last, cardiolipin synthase catalyzes the synthesis of cardiolipin by transferring a phosphatidyl group from a second CDP-diacylglycerol to PG. It requires a divalent metal cation cofactor.

Proteins
Glycerol-3-phosphate dehydrogenase [NAD(+)], cytoplasmic (GPD1, P21695); 1-Acyl-sn-glycerol-3-phosphate acyltransferase epsilon (AGPAT5, Q9NUQ2); Phosphatidate cytidylyltransferase 2 (CDS2, O95674); CDP-diacylglycerol--glycerol-3-phosphate 3-phosphatidyltransferase, mitochondrial (PGS1, Q32NB8); Phosphatidylglycerophosphatase and protein-tyrosine phosphatase 1 (PTPMT1, Q8WUK0); Cardiolipin synthase (CRLS1, Q9UJA2); Glycerol-3-phosphate acyltransferase

Genes in the diagram
GPAM

Metabolites
Coenzyme A; Cytidine monophosphate; Cytidine triphosphate; Decanoyl-CoA; Dihydroxyacetone phosphate; Glycerol 3-phosphate; Hydrogen Ion; LysoPA(8:0/0:0); NAD; NADH; Octanoyl-CoA; PA(8:0/10:0); PG(16:0/16:0); Phosphate; Pyrophosphate; Water

Reactions among these elements
1. Dihydroxyacetone phosphate + NADH => Glycerol 3-phosphate + NAD; catalyst: Glycerol-3-phosphate dehydrogenase [NAD(+)], cytoplasmic (GPD1)
2. Octanoyl-CoA + Glycerol 3-phosphate => Coenzyme A + LysoPA(8:0/0:0); catalyst: Glycerol-3-phosphate acyltransferase (GPAM)

References
PMID 16678169, PMID 21173190, PMID 22409430, PMID 16460752, PMID 24549054, PMID 7772607, PMID 14702039, PMID 17974005